Histidine metabolism in an organism or community that the file does not name
Subsystem of iIA409_La_W_Cu_mxalafor_bd_faeii_unbd (mkulyashov/20ZR_CS_GSM_model_mSystems), a genome-scale metabolic model of an organism or community that the file does not name. It holds 9 reactions and 11 genes.
The model file names no subsystems; reactions are grouped by the subsystem or pathway that their identifiers have in BiGG, VMH, KEGG or MetaCyc, so a group may be only a fragment of its pathway.

- ATP + D-ribose 5-phosphate -> H+ + AMP + 5-phospho-alpha-D-ribose 1-diphosphate in the cytosol. ribose-phosphate pyrophosphokinase (EC 2.7.6.1), encoded by MEALZ_3369 or MEALZ_3129.
- ATP + 5-phospho-alpha-D-ribose 1-diphosphate -> diphosphate + phosphoribosyl-ATP in the cytosol. atp phosphoribosyltransferase (EC 2.4.2.17), encoded by MEALZ_0637 or MEALZ_3059.
- H2O + phosphoribosyl-ATP -> H+ + diphosphate + 1-(5-phospho-D-ribosyl)-AMP in the cytosol. phosphoribosyl-atp pyrophosphatase (EC 3.6.1.31), encoded by MEALZ_0078.
- H2O + 1-(5-phospho-D-ribosyl)-AMP -> 1-(5-phosphoribosyl)-5-[(5-phosphoribosylamino)methylideneamino]imidazole-4-carboxamide in the cytosol. phosphoribosyl-amp cyclohydrolase (EC 3.5.4.19), encoded by MEALZ_0077 or MEALZ_0824.
- 1-(5-phosphoribosyl)-5-[(5-phosphoribosylamino)methylideneamino]imidazole-4-carboxamide -> phosphoribulosylformimino-AICAR-P in the cytosol. 1-(5-phosphoribosyl)-5-[(5- phosphoribosylamino)methylideneamino] imidazole-4-carboxamide isomerase (EC 5.3.1.16), encoded by MEALZ_0075.
- L-glutamine + phosphoribulosylformimino-AICAR-P -> H+ + L-glutamate + aminoimidazole carboxamide ribonucleotide + D-erythro-imidazole-glycerol-phosphate in the cytosol. imidazole-glycerol-3-phosphate synthase (EC 2.4.2.-, 4.1.3.-, 4.3.2.), encoded by MEALZ_0074.
- D-erythro-imidazole-glycerol-phosphate -> H2O + imidazole acetol-phosphate in the cytosol. imidazoleglycerol-phosphate dehydratase (EC 4.2.1.19), encoded by MEALZ_0073.
- H2O + L-histidinol-phosphate -> phosphate + histidinol in the cytosol. histidinol-phosphatase (EC 3.1.3.15), no gene assigned.
- H2O + 2 NAD+ + histidinol <-> 3 H+ + 2 NADH + L-histidine in the cytosol. histidinol dehydrogenase (EC 1.1.1.23), encoded by MEALZ_0636.

Genes: MEALZ_3369, MEALZ_3129, MEALZ_0637, MEALZ_3059, MEALZ_0078, MEALZ_0077, MEALZ_0824, MEALZ_0075, MEALZ_0074, MEALZ_0073, MEALZ_0636